BiGGr 562_48216: Methylglyoxal Metabolism
Organism: Escherichia coli (genome 562.48216)
9 reactions and 12 genes.
The model file names no subsystems; reactions are grouped by the subsystem or pathway that their identifiers have in BiGG, VMH, KEGG or MetaCyc, so a group may be only a fragment of its pathway.

1. methylglyoxal synthase (MGSA), EC 4.2.3.3
   glycerone phosphate(2-) => methylglyoxal + phosphate  (cytosol)
   Genes: DMHIMHME_02936
   Rhea 17937

2. lactoylglutathione lyase (LGTHL), EC 4.4.1.5
   glutathionate(1-) + methylglyoxal => (R)-S-lactoylglutathionate(1-)  (cytosol)
   Genes: DMHIMHME_02207
   Rhea 19069

3. hydroxyacylglutathione hydrolase (GLYOX), EC 3.1.2.6
   H2O + (R)-S-lactoylglutathionate(1-) => glutathionate(1-) + hydron + (R)-lactate  (cytosol)
   Genes: DMHIMHME_03758
   Rhea 25245

4. aldose reductase (methylglyoxal) (ALR2), EC 1.1.1, 1.1.1.-
   hydron + methylglyoxal + NADPH(4-) => hydroxyacetone + NADP(3-)  (cytosol)
   Genes: DMHIMHME_00709 or DMHIMHME_03763 or DMHIMHME_02079 or DMHIMHME_00718 or (DMHIMHME_03661 and DMHIMHME_03664)
   Rhea 27986

5. L-Lactaldehyde:NADP+ 1-oxidoreductase (LALDO3), EC 1.1.1.283, 1.2.1.49
   hydron + methylglyoxal + NADPH(4-) => (S)-lactaldehyde + NADP(3-)  (cytosol)
   Rhea 21748

6. D-Lactaldehyde:NAD+ 1-oxidoreductase (LALDO2x), EC 1.1.1.78, 1.1.1.79
   hydron + methylglyoxal + NADH(2-) => (R)-lactaldehyde + NAD(1-)  (cytosol)
   Genes: DMHIMHME_04538
   Rhea 24528

7. aldose reductase (methylglyoxal) (nadh) (ALR2x)
   hydron + methylglyoxal + NADH(2-) => hydroxyacetone + NAD(1-)  (cytosol)
   Genes: DMHIMHME_02089
   Rhea 35615

8. glyoxalase III (GLYOX3), EC 4.2.1.130
   H2O + methylglyoxal => hydron + (R)-lactate  (cytosol)
   Genes: DMHIMHME_01846
   Rhea 27754

9. Aminoacetone:oxygen oxidoreductase(deaminating)(flavin-containing) (AACTOOR), EC 1.4.3.21, 1.4.3.4, 1.4.3.6
   ammonioacetone + H2O + dioxygen => hydrogen peroxide + methylglyoxal + ammonium  (cytosol)
   Rhea 28186